One subsystem of Pseudomonas putida KT2440 (brsynth/rptools), a genome-scale metabolic model of Pseudomonas putida KT2440: 11 reactions and 17 genes.

1. R29CE564, EC 1.1.1.299, 1.1.1.37
   H(+) + NADH + oxaloacetate <=> NAD(+) + (S)-malate  (cytoplasm)
   Genes: MDH_PSEPK

2. R65B6F499, EC 1.2.1.88, 1.5.1.12
   1-pyrroline-5-carboxylate + 2 H2O + NAD(+) => H(+) + NADH + L-glutamate  (cytoplasm)
   Genes: Q88D80_PSEPK

3. RF10CB6AE, EC 1.8.1.4
   (R)-dihydrolipoamide + NAD(+) <=> H(+) + NADH + (R)-lipoamide  (cytoplasm)
   Genes: Q88C17_PSEPK or Q88FB1_PSEPK

4. RED78552D, EC 4.2.1.2
   H2O + fumarate <=> (S)-malate  (cytoplasm)
   Genes: FUMC_PSEPK or Q88PA6_PSEPK or Q88PF3_PSEPK

5. RA3DDFF9E, EC 6.2.1.5
   CoA + succinate + ATP <=> ADP + phosphate + succinyl-CoA  (cytoplasm)
   Genes: Q88FB3_PSEPK and SUCC_PSEPK

6. RB5CAEC66, EC 2.3.1.61
   (R)-dihydrolipoamide + succinyl-CoA <=> CoA + S-succinyldihydrolipoamide  (cytoplasm)
   Genes: Q88FB0_PSEPK

7. RE0A51CB0, EC 1.3.5.1
   H(+) + succinate + FAD <=> FADH2 + fumarate  (cytoplasm)
   Genes: Q88FA5_PSEPK and Q88FA6_PSEPK and Q88FA7_PSEPK and Q88FA8_PSEPK

8. RFA5C4F15, EC 2.3.3.1, 2.3.3.16, 2.3.3.3
   H2O + acetyl-CoA + oxaloacetate => H(+) + CoA + citrate  (cytoplasm)
   Genes: Q88FA4_PSEPK

9. RCB2584A5, EC 4.2.1.3
   citrate <=> H2O + cis-aconitate  (cytoplasm)
   Genes: Q88KF1_PSEPK or Q88L24_PSEPK

10. R79C39036, EC 4.2.1.3
   H2O + cis-aconitate <=> isocitrate  (cytoplasm)
   Genes: Q88KF1_PSEPK or Q88L24_PSEPK

11. REEB83731, EC 4.2.1.3
   citrate <=> isocitrate  (cytoplasm)
   Genes: Q88KF1_PSEPK or Q88L24_PSEPK

Genes: MDH_PSEPK, Q88D80_PSEPK, Q88KF1_PSEPK, Q88L24_PSEPK, Q88FB3_PSEPK, SUCC_PSEPK, Q88FB0_PSEPK, Q88FA5_PSEPK, Q88FA6_PSEPK, Q88FA7_PSEPK, Q88FA8_PSEPK, FUMC_PSEPK, Q88PA6_PSEPK, Q88PF3_PSEPK, Q88C17_PSEPK, Q88FB1_PSEPK, Q88FA4_PSEPK

Subsystem: seed:TCA Cycle/AcetylCoA and Oxaloacetate to Oxoglutarate